Drug metabolism in Salmonella enterica subsp enterica serovar Enteritidis str 561362 9 7
Subsystem of AGORA2 Salmonella enterica subsp enterica serovar Enteritidis str 561362 9 7, a genome-scale metabolic model of Salmonella enterica subsp enterica serovar Enteritidis str 561362 9 7, version 2.01. It holds 11 reactions and 2 genes.

reaction | equation | compartment | EC | gene rule | PMID
AC5ASAc: 5-aminosalicylic acid acetylation | 5-Aminosalicylic Acid (Mesalamine) + Acetyl-CoA → N-Acetyl-5-Aminosalicylic Acid + CoA | cytosol | - | 984232.3.796_48.peg | -
CAP_NRepp: Chloramphenicol Microbiota nitroreduction, periplasmatic | Chloramphenicol [periplasm] + H+ [cytosol] + NADPH [cytosol] ⇌ H2O [cytosol] + NADP+ [cytosol] + Nitrosochloramphenicol [periplasm] | several | - | - | -
CCOuqpp: Cytochrome Cbb3 oxidase (Ubiquinol), periplasmatic | 4 H+ [cytosol] + 0.5 O2 [cytosol] + Ubiquinol-8 [cytosol] → H2O [cytosol] + 4 H+ [periplasm] + Ubiquinone-8 [cytosol] | several | - | - | -
CZP_NRepp: Clonazepam Microbiota nitroreduction, periplasmatic | Clonazepam [periplasm] + 3 H+ [cytosol] + 3 NADPH [cytosol] ⇌ 7-Aminoclonazepam [periplasm] + 2 H2O [cytosol] + 3 NADP+ [cytosol] | several | - | - | -
FCSND: Cytosine Deaminase (5-Fluorocytosine) | 5-Fluorocytosine + H2O + H+ → 5-Fluorouracil + Ammonium | cytosol | - | 984232.3.4603.peg | -
HKtpp: H+/K+ Gastric/Non-Gastric P-ATPase And ABC ATPase, periplasmatic | ATP [cytosol] + H2O [cytosol] + potassium [periplasm] → ADP [cytosol] + H+ [periplasm] + potassium [cytosol] + phosphate [cytosol] | several | 3.6.3.10, 3.6.3.12 | - | -
ISNZDAc: 5-aminosalicylic acid acetylation | Acetyl-CoA + Isoniazid ⇌ N-Acetylisoniazid + CoA | cytosol | - | 984232.3.796_48.peg | -
NZP_NRepp: Nitrazepam Microbiota nitroreduction, periplasmatic | 3 H+ [periplasm] + 3 NADPH [cytosol] + Nitrazepam, Benzalin, Neozepam [periplasm] ⇌ 7-Amino Nitrozepam [periplasm] + 2 H2O [periplasm] + 3 NADP+ [cytosol] | several | - | - | -
SELRdmqpp: Selenate reductase (2-demethylmenaquinone), periplasmatic | 2-Demethylmenaquinol 8 [cytosol] + selenate [periplasm] → 2-Demethylmenaquinone 8 [cytosol] + H2O [periplasm] + selenite [periplasm] | several | - | - | -
SELRmqpp: Selenate reductase (Menaquinol), periplasmatic | Menaquinol 8 [cytosol] + selenate [periplasm] → H2O [periplasm] + Menaquinone 8 [cytosol] + selenite [periplasm] | several | - | - | -
THD2pp: NAD(P) transhydrogenase, periplasmatic | 2 H+ [periplasm] + NADH [cytosol] + NADP+ [cytosol] → 2 H+ [cytosol] + NAD+ [cytosol] + NADPH [cytosol] | several | 1.6.1.1 | - | -

Genes: 984232.3.796_48.peg, 984232.3.4603.peg